Glycine and Serine Metabolism in Serratia fonticola DSM 4576
Subsystem of EMBL GEMs Serratia fonticola DSM 4576, a genome-scale metabolic model of Serratia fonticola DSM 4576. It holds 12 reactions and 17 genes.
The model file names no subsystems; reactions are grouped by the subsystem or pathway that their identifiers have in BiGG, VMH, KEGG or MetaCyc, so a group may be only a fragment of its pathway.

1. D-serine dehydrogenase (DSERDHr)
   NADP+ + D-Serine ⇌ 2-Aminomalonate semialdehyde + H+ + NADPH  (cytosol)
   Genes: ydfG

2. L-serine dehydrogenase (LSERDHr), EC 1.1.1.276
   NADP+ + L-Serine ⇌ 2-Aminomalonate semialdehyde + H+ + NADPH  (cytosol)
   Genes: WN53_RS04450 or ydfG

3. Glycerate kinase (GLYCK2), EC 2.7.1.31
   ATP + (R)-Glycerate → D-Glycerate 2-phosphate + ADP + H+  (cytosol)
   Genes: WN53_RS14540

4. Phosphoglycerate dehydrogenase (PGCD), EC 1.1.1.95
   3-Phospho-D-glycerate + NAD+ → 3-Phosphohydroxypyruvate + H+ + NADH  (cytosol)
   Genes: WN53_RS16095 or serA

5. Phosphoserine transaminase (PSERT), EC 2.6.1.52
   3-Phosphohydroxypyruvate + L-Glutamate → 2-Oxoglutarate + O-Phospho-L-serine  (cytosol)
   Genes: serC

6. Phosphoserine phosphatase (L-serine) (PSP_L), EC 3.1.3.3
   H2O + O-Phospho-L-serine → Phosphate + L-Serine  (cytosol)
   Genes: yrfG or WN53_RS17420 or WN53_RS08825 or serB

7. Glycine hydroxymethyltransferase, reversible (GHMT2r), EC 2.1.2.1
   L-Serine + 5,6,7,8-Tetrahydrofolate ⇌ Glycine + H2O + 5,10-Methylenetetrahydrofolate  (cytosol)
   Genes: glyA

8. Glycine C-acetyltransferase (GLYAT), EC 2.3.1.37
   Acetyl-CoA + Glycine ⇌ L-2-Amino-3-oxobutanoate + CoA  (cytosol)
   Genes: kbl

9. L-serine deaminase (SERD_L), EC 4.3.1.19
   L-Serine → Ammonium + Pyruvate  (cytosol)
   Genes: ilvA or WN53_RS17430 or sdaA or (WN53_RS17430 and sdaA)

10. Phospho-L-serine phosphatase (periplasmic) (PSP_Lpp), EC 3.1.3.3
   H2O + O-Phospho-L-serine → Phosphate + L-Serine  (periplasm)

11. D-serine deaminase (SERD_D), EC 4.3.1.18
   D-Serine → Ammonium + Pyruvate  (cytosol)
   Genes: WN53_RS24885

12. L-threonine dehydrogenase (THRD), EC 1.1.1.103
   NAD+ + L-Threonine → L-2-Amino-3-oxobutanoate + H+ + NADH  (cytosol)
   Genes: tdh

Genes: ydfG, glyA, kbl, WN53_RS14540, WN53_RS04450, WN53_RS16095, serA, serC, yrfG, WN53_RS17420, WN53_RS08825, serB, WN53_RS24885, ilvA, WN53_RS17430, sdaA, tdh